Cholesterol biosynthesis 1 (Bloch pathway) in Homo sapiens
Subsystem of Generic genome-scale metabolic model of Homo sapiens (jyryu3161/troppo), a genome-scale metabolic model of Homo sapiens. It holds 26 reactions and 20 genes.

reaction | equation | compartment | EC | gene rule | PMID
HMR_1445 | (R)-mevalonate + ATP -> (R)-5-phosphomevalonate + ADP + H+ | cytosol | 2.7.1.36 | MVK | 1377680, 14730012, 11108725, 11111075, 12121718, 14730012, 17180682, 7904598
HMR_1448 | (R)-5-diphosphomevalonate + ADP <-> (R)-5-phosphomevalonate + ATP | cytosol | 2.7.4.2 | PMVK | 16519518, 14729858, 10191291, 11108725, 12121718, 14729858, 17180682, 8663599
HMR_1454 | isopentenyl-pPP -> dimethylallyl-PP | cytosol | 5.3.3.2 | IDI1 or IDI2 | 8806705, 11108725, 12121718, 17180682, 8806705
HMR_1465: Farnesyl-Diphosphate:Farnesyl-Diphosphate Farnesyltransferase | PPi + presqualene-PP <-> 2 farnesyl-PP | cytosol | 2.5.1.21 | FDFT1 | 10896663, 11108725, 1527001, 17180682, 7864626, 8509416
HMR_1467: Presqualene-Diphosphate Diphosphate-Lyase (Reducing, Squalene-Forming) | H+ + NADPH + presqualene-PP -> NADP+ + PPi + squalene | cytosol | 2.5.1.21 | FDFT1 | 10896663, 10449533, 1527001, 7864626, 8509416
HMR_1470 | H+ + NADPH + O2 + squalene -> H2O + NADP+ + squalene 2,3-oxide | cytosol | 1.14.13.132 | SQLE | 10666321, 10484604, 10666321, 11108725, 7946524, 8993542
HMR_1473 | squalene 2,3-oxide -> lanosterol | cytosol | 5.4.99.7 | LSS | 8593458, 5918048, 10484604, 11108725, 7639730, 7946524, 8993542
HMR_1477: Sterol 14Alpha-Demethylase | H+ + lanosterol + NADPH + O2 -> 4,4-dimethyl-14alpha-hydroxymethyl-5alpha-cholesta-8,24-dien-3beta-ol + H2O + NADP+ | cytosol | 1.14.13.70 | CYP51A1 | -
HMR_1478: Sterol 14Alpha-Demethylase | 4,4-dimethyl-14alpha-hydroxymethyl-5alpha-cholesta-8,24-dien-3beta-ol + H+ + NADPH + O2 -> 4,4-dimethyl-14alpha-formyl-5alpha-cholesta-8,24-dien-3beta-ol + 2 H2O + NADP+ | cytosol | 1.14.13.70 | CYP51A1 | -
HMR_1479: Sterol 14Alpha-Demethylase | 4,4-dimethyl-14alpha-formyl-5alpha-cholesta-8,24-dien-3beta-ol + NADPH + O2 -> 4,4-dimethyl-5alpha-cholesta-8,14,24-trien-3beta-ol + formate + H2O + NADP+ | cytosol | 1.14.13.70 | CYP51A1 | 11111101
HMR_1484 | 4,4-dimethyl-5alpha-cholesta-8,14,24-trien-3beta-ol + H+ + NADPH -> 14-demethyllanosterol + NADP+ | cytosol | 1.3.1.70 | LBR or TM7SF2 | 16784888, 11969204, 7946524
HMR_1490: Methylsterol Monooxygenase | 14-demethyllanosterol + H+ + NADPH + O2 -> 4alpha-hydroxymethyl-4beta-methyl-5alpha-cholesta-8,24-dien-3beta-ol + H2O + NADP+ | cytosol | 1.14.13.72 | MSMO1 or FAXDC2 | -
HMR_1493: Methylsterol Monooxygenase | 4alpha-hydroxymethyl-4beta-methyl-5alpha-cholesta-8,24-dien-3beta-ol + H+ + NADPH + O2 -> 4alpha-formyl-4beta-methyl-5alpha-cholesta-8,24-dien-3beta-ol + 2 H2O + NADP+ | cytosol | 1.14.13.72 | MSMO1 or FAXDC2 | -
HMR_1494: Methylsterol Monooxygenase | 4alpha-formyl-4beta-methyl-5alpha-cholesta-8,24-dien-3beta-ol + H+ + NADPH + O2 -> 4alpha-carboxy-4beta-methyl-5alpha-cholesta-8,24-dien-3beta-ol + H2O + NADP+ | cytosol | 1.14.13.72 | MSMO1 or FAXDC2 | -
HMR_1495: 3Beta-Hydroxysteroid-4Alpha-Carboxylate 3-Dehydrogenase (Decarboxylating) | 4alpha-carboxy-4beta-methyl-5alpha-cholesta-8,24-dien-3beta-ol + NADP+ -> 3-keto-4-methylzymosterol + CO2 + H+ + NADPH | cytosol | 1.1.1.170 | NSDHL or MAGEA2B or MAGEA2 | 10369263, 11969204, 12837764, 14506130, 7946524
HMR_1500: 3Beta-Hydroxysteroid 3-Dehydrogenase | 3-keto-4-methylzymosterol + 3 H+ + NADP+ <-> 4alpha-methylzymosterol + NADPH | cytosol | 1.1.1.270 | HSD17B7 | 11969204, 10544267, 12732193, 12829805
HMR_1502: Methylsterol Monooxygenase | 4alpha-methylzymosterol + H+ + NADPH + O2 -> 4alpha-hydroxymethyl-5alpha-cholesta-8,24-dien-3beta-ol + H2O + NADP+ | cytosol | 1.14.13.72 | MSMO1 or FAXDC2 | -
HMR_1503: Methylsterol Monooxygenase | 4alpha-hydroxymethyl-5alpha-cholesta-8,24-dien-3beta-ol + H+ + NADPH + O2 -> 4alpha-formyl-5alpha-cholesta-8,24-dien-3beta-ol + 2 H2O + NADP+ | cytosol | 1.14.13.72 | MSMO1 or FAXDC2 | -
HMR_1504: Methylsterol Monooxygenase | 4alpha-formyl-5alpha-cholesta-8,24-dien-3beta-ol + H+ + NADPH + O2 -> 4alpha-carboxy-5alpha-cholesta-8,24-dien-3beta-ol + H2O + NADP+ | cytosol | 1.14.13.72 | MSMO1 or FAXDC2 | -
HMR_1505: 3Beta-Hydroxysteroid-4Alpha-Carboxylate 3-Dehydrogenase (Decarboxylating) | 4alpha-carboxy-5alpha-cholesta-8,24-dien-3beta-ol + NADP+ -> 5alpha-cholesta-8,24-dien-3-one + CO2 + H+ + NADPH | cytosol | 1.1.1.170 | NSDHL | 14506130
HMR_1509: 3Beta-Hydroxysteroid 3-Dehydrogenase | 5alpha-cholesta-8,24-dien-3-one + H+ + NADPH -> NADP+ + zymosterol | cytosol | 1.1.1.270 | HSD17B7 | 11969204
HMR_1512 | zymosterol -> 5alpha-cholesta-7,24-dien-3beta-ol | cytosol | 5.3.3.5 | EBP | 10391218, 10391219, 12133002, 2422166, 7946524
HMR_1516: HMR 1516 | 5alpha-cholesta-7,24-dien-3beta-ol + H+ + NADPH + O2 -> 7-dehydrodesmosterol + 2 H2O + NADP+ | cytosol | 1.14.21.6 | SC5D | 12189593, 12812989, 11969204
HMR_1519 | 7-dehydrodesmosterol + H+ + NADPH -> desmosterol + NADP+ | cytosol | 1.3.1.21 | DHCR7 | 9465114, 15670717, 9465114, 11111101
HMR_1526 | desmosterol + H+ + NADPH -> cholesterol + NADP+ | cytosol | 1.3.1.72 | DHCR24 | 11519011, 15670717, 7946524, 9465114
HMR_1496 | 4alpha-carboxy-4beta-methyl-5alpha-cholesta-8,24-dien-3beta-ol + NAD+ -> 3-keto-4-methylzymosterol + CO2 + H+ + NADH | cytosol | 1.1.1.170 | NSDHL | 14506130, 10369263, 11969204, 12837764, 14506130, 7946524

Genes: MVK, PMVK, IDI1, IDI2, FDFT1, SQLE, LSS, CYP51A1, LBR, TM7SF2, MSMO1, FAXDC2, NSDHL, MAGEA2B, MAGEA2, HSD17B7, EBP, SC5D, DHCR7, DHCR24